Pathway: Metabolic pathways - Escherichia coli O139:H28 E24377A (ETEC) (part 6 of 11)
KEGG pathway ecw01100
Organism: Escherichia coli O139:H28 E24377A (ETEC) (Prokaryotes > Bacteria > Enterobacteria > Escherichia)
Genes are placed on KEGG's reference pathway by orthology. The organism may not use every step.

Proline degradation, proline => glutamate (module M00970, complete in this genome)
Step 1: L-Proline <=> (S)-1-Pyrroline-5-carboxylate. L-Proline + Quinone <=> (S)-1-Pyrroline-5-carboxylate + Hydroquinone (R01253, EC 1.5.5.2). Catalysed by RHH-type transcriptional regulator, proline utilization regulon repressor / proline dehydrogenase / delta 1-pyrroline-5-carboxylate dehydrogenase: putA (EcE24377A_1132).
Step 2: (S)-1-Pyrroline-5-carboxylate <=> L-Glutamate 5-semialdehyde. L-Glutamate 5-semialdehyde <=> (S)-1-Pyrroline-5-carboxylate + H2O (R03314). Non-enzymatic.
Step 3: L-Glutamate 5-semialdehyde <=> L-Glutamate. L-Glutamate 5-semialdehyde + NADP+ + H2O <=> L-Glutamate + NADPH + H+ (R13148, EC 1.2.1.88). Catalysed by RHH-type transcriptional regulator, proline utilization regulon repressor / proline dehydrogenase / delta 1-pyrroline-5-carboxylate dehydrogenase: putA.

GDP-L-Fuc biosynthesis, GDP-Man => GDP-L-Fuc (module M01016, complete in this genome)
Step 1: GDP-mannose <=> GDP-4-dehydro-6-deoxy-D-mannose. GDP-mannose <=> GDP-4-dehydro-6-deoxy-D-mannose + H2O (R00888, EC 4.2.1.47). Catalysed by GDPmannose 4,6-dehydratase: gmd (EcE24377A_2346).
Step 2: GDP-4-dehydro-6-deoxy-D-mannose <=> GDP-L-fucose. GDP-L-fucose + NADP+ <=> GDP-4-dehydro-6-deoxy-D-mannose + NADPH + H+ (R05692, EC 1.1.1.271). Catalysed by GDP-L-fucose synthase: fcl (EcE24377A_2345).

UDP-ManNAcA biosynthesis, UDP-GlcNAc => UDP-ManNAcA (module M01014, complete in this genome)
Step 1: UDP-N-acetyl-alpha-D-glucosamine <=> UDP-N-acetyl-D-mannosamine (R00420, EC 5.1.3.14). Catalysed by UDP-N-acetylglucosamine 2-epimerase (non-hydrolysing): EcE24377A_4297.
Step 2: UDP-N-acetyl-D-mannosamine <=> UDP-N-acetyl-D-mannosaminouronate. UDP-N-acetyl-D-mannosamine + 2 NAD+ + H2O <=> UDP-N-acetyl-D-mannosaminouronate + 2 NADH + 2 H+ (R03317, EC 1.1.1.336). Catalysed by UDP-N-acetyl-D-mannosaminuronic acid dehydrogenase: wecC (EcE24377A_4298).

Reductive pentose phosphate cycle (Calvin cycle) (module M00165, partly present)
Step 1: CO2 + D-Ribulose 1,5-bisphosphate <=> 3-Phospho-D-glycerate. Reaction R00024. No gene is listed for this step.
Step 2: 3-Phospho-D-glycerate <=> 3-Phospho-D-glyceroyl phosphate. Reaction R01512 (pgk), as in step 7 of module M00001.
Step 3: 3-Phospho-D-glyceroyl phosphate <=> D-Glyceraldehyde 3-phosphate. Reaction R01061 (gapC, gapA), as in step 6 of module M00001.
Step 4: D-Glyceraldehyde 3-phosphate <=> Glycerone phosphate. Reaction R01015 (tpiA), as in step 5 of module M00001.
Step 5: D-Glyceraldehyde 3-phosphate + Glycerone phosphate <=> D-Fructose 1,6-bisphosphate. Reaction R01068 (fbaA, fbaB), as in step 4 of module M00001.
Step 6: D-Fructose 1,6-bisphosphate <=> D-Fructose 6-phosphate. Reaction R00762 (glpX1, glpX, fbp), as in step 8 of module M00003.
Step 7: D-Fructose 6-phosphate + D-Glyceraldehyde 3-phosphate <=> D-Erythrose 4-phosphate + D-Xylulose 5-phosphate. Reaction R01067 (tktB, tkt), as in step 8 of module M00004.
Step 8: D-Erythrose 4-phosphate + Glycerone phosphate <=> Sedoheptulose 1,7-bisphosphate. Sedoheptulose 1,7-bisphosphate <=> Glycerone phosphate + D-Erythrose 4-phosphate (R01829, EC 4.1.2.13). Catalysed by fructose-bisphosphate aldolase, class II: fbaA; fructose-bisphosphate aldolase, class I: fbaB.
Step 9: From the product of step 7: D-Erythrose 4-phosphate + D-Fructose 6-phosphate <=> Sedoheptulose 7-phosphate + D-Glyceraldehyde 3-phosphate. Reaction R08575 (tal2, tal1), as in step 7 of module M00004.
Step 10: From the product of step 8: Sedoheptulose 1,7-bisphosphate <=> Sedoheptulose 7-phosphate. Reaction R01845. No gene is listed for this step.
Step 11: Sedoheptulose 7-phosphate + D-Glyceraldehyde 3-phosphate <=> D-Ribose 5-phosphate + D-Xylulose 5-phosphate. Reaction R01641 (tktB, tkt), as in step 6 of module M00004.
Step 12: D-Ribose 5-phosphate <=> D-Ribulose 5-phosphate. Reaction R01056 (rpiA), as in step 5 of module M00004.
Step 13: From the product of step 11: D-Xylulose 5-phosphate <=> D-Ribulose 5-phosphate. Reaction R01529 (rpe), as in step 4 of module M00004.
Step 14: D-Ribulose 5-phosphate <=> D-Ribulose 1,5-bisphosphate. ATP + D-Ribulose 5-phosphate <=> ADP + D-Ribulose 1,5-bisphosphate (R01523, EC 2.7.1.19). Catalysed by phosphoribulokinase: EcE24377A_3825.

Reductive citrate cycle (Arnon-Buchanan cycle) (module M00173, partly present)
Step 1: Acetyl-CoA <=> Pyruvate. Reaction R01196 (ydbK), as in the alternative to steps 1-3 of module M00307. Alternatively: Reaction R10866 (ydbK), as in the alternative to steps 1-3 of module M00307.
Step 2: Pyruvate <=> Phosphoenolpyruvate. ATP + Pyruvate + H2O <=> AMP + Phosphoenolpyruvate + Orthophosphate (R00199, EC 2.7.9.2). Catalysed by pyruvate, water dikinase: ppsA (EcE24377A_1919).
Step 3: Phosphoenolpyruvate <=> Oxaloacetate. Orthophosphate + Oxaloacetate <=> H2O + Phosphoenolpyruvate + CO2 (R00345, EC 4.1.1.31). Catalysed by phosphoenolpyruvate carboxylase: ppc (EcE24377A_4495).
Step 4: Oxaloacetate <=> (S)-Malate. Reaction R00342 (mdh), as in step 10 of module M00009.
Step 5: (S)-Malate <=> Fumarate. Reaction R01082 (EcE24377A_1891, fumA, fumB, fumC, EcE24377A_3264), as in step 9 of module M00009.
Step 6: Fumarate <=> Succinate. Reaction R02164 (sdhA, sdhB, sdhC, sdhD, frdA, frdB, frdC, frdD), as in step 8 of module M00009.
Step 7: Succinate <=> Succinyl-CoA. Reaction R00405 (sucD, sucC), as in step 7 of module M00009.
Step 8: Succinyl-CoA <=> 2-Oxoglutarate. Reaction R01197. No gene is listed for this step.
Step 9: 2-Oxoglutarate <=> Isocitrate. Reaction R00267 (icd), as in step 3 of module M00009.
Step 10: Isocitrate <=> cis-Aconitate. Reaction R01900 (acnB, acnA), as in step 2 of module M00009.
Step 11: cis-Aconitate <=> Citrate. Reaction R01325 (acnB, acnA), as in step 2 of module M00009.
Step 12: Citrate <=> (3S)-Citryl-CoA. Reaction R01322. No gene is listed for this step.
Step 13: (3S)-Citryl-CoA <=> Oxaloacetate + Acetyl-CoA. Reaction R00354. No gene is listed for this step.

Cobalamin biosynthesis, cobyrinate a,c-diamide => cobalamin (module M00122, partly present)
Step 1: Cob(II)yrinate a,c diamide <=> Adenosyl cobyrinate a,c diamide. 2 ATP + 2 Cob(II)yrinate a,c diamide + [Reduced NADPH---hemoprotein reductase] <=> 2 Triphosphate + 2 Adenosyl cobyrinate a,c diamide + [Oxidized NADPH---hemoprotein reductase] (R12184, EC 2.5.1.17). Catalysed by cob(I)alamin adenosyltransferase: btuR (EcE24377A_1468).
Step 2: Adenosyl cobyrinate a,c diamide <=> Adenosyl cobyrinate hexaamide. Reaction R05225. No gene is listed for this step.
Step 3: Adenosyl cobyrinate hexaamide <=> Adenosyl cobinamide. Reaction R07302. No gene is listed for this step.
Step 4: Adenosyl cobinamide <=> Adenosyl cobinamide phosphate. Adenosyl cobinamide + ATP <=> Adenosyl cobinamide phosphate + ADP (R05221, EC 2.7.1.156). Catalysed by adenosylcobinamide kinase / adenosylcobinamide-phosphate guanylyltransferase: cobU (EcE24377A_2275). Alternatively: Adenosyl cobinamide + GTP <=> Adenosyl cobinamide phosphate + GDP (R06558, EC 2.7.1.156). Catalysed by adenosylcobinamide kinase / adenosylcobinamide-phosphate guanylyltransferase: cobU.
Step 5: Adenosyl cobinamide phosphate <=> Adenosine-GDP-cobinamide. Adenosyl cobinamide phosphate + GTP <=> Adenosine-GDP-cobinamide + Diphosphate (R05222, EC 2.7.7.62). Catalysed by adenosylcobinamide kinase / adenosylcobinamide-phosphate guanylyltransferase: cobU.
Step 6: New starting compound: Dimethylbenzimidazole <=> N1-(5-Phospho-alpha-D-ribosyl)-5,6-dimethylbenzimidazole. Nicotinate D-ribonucleotide + Dimethylbenzimidazole <=> Nicotinate + N1-(5-Phospho-alpha-D-ribosyl)-5,6-dimethylbenzimidazole + H+ (R04148, EC 2.4.2.21). Catalysed by nicotinate-nucleotide--dimethylbenzimidazole phosphoribosyltransferase: cobT (EcE24377A_2273).
Step 7: N1-(5-Phospho-alpha-D-ribosyl)-5,6-dimethylbenzimidazole <=> alpha-Ribazole. N1-(5-Phospho-alpha-D-ribosyl)-5,6-dimethylbenzimidazole + H2O <=> alpha-Ribazole + Orthophosphate (R04594, EC 3.1.3.73). Catalysed by alpha-ribazole phosphatase: cobC (EcE24377A_0664).
Step 8: Adenosine-GDP-cobinamide + alpha-Ribazole <=> Cobamide coenzyme. Cobamide coenzyme + GMP <=> Adenosine-GDP-cobinamide + alpha-Ribazole (R05223, EC 2.7.8.26). Catalysed by adenosylcobinamide-GDP ribazoletransferase: cobS (EcE24377A_2274).

Ascorbate degradation, ascorbate => D-xylulose-5P (module M00550, partly present)
Step 1: Ascorbate <=> L-Ascorbate 6-phosphate. Protein N(pi)-phospho-L-histidine + Ascorbate <=> Protein histidine + L-Ascorbate 6-phosphate (R07671, EC 2.7.1.194). Catalysed by ascorbate PTS system EIIA or EIIAB component: ulaC (EcE24377A_4755); ascorbate PTS system EIIC component: ulaA (EcE24377A_4753).
Step 2: L-Ascorbate 6-phosphate <=> 3-Dehydro-L-gulonate 6-phosphate. L-Ascorbate 6-phosphate + H2O <=> 3-Dehydro-L-gulonate 6-phosphate (R07677, EC 3.1.1.-). Catalysed by L-ascorbate 6-phosphate lactonase: EcE24377A_4752.
Step 3: 3-Dehydro-L-gulonate 6-phosphate <=> L-Xylulose 5-phosphate. 3-Dehydro-L-gulonate 6-phosphate + H+ <=> L-Xylulose 5-phosphate + CO2 (R07125, EC 4.1.1.85). Catalysed by 3-dehydro-L-gulonate-6-phosphate decarboxylase: sgbH (EcE24377A_4078), EcE24377A_4757.
Step 4: L-Xylulose 5-phosphate <=> L-Ribulose 5-phosphate. L-Ribulose 5-phosphate <=> L-Xylulose 5-phosphate (R03244, EC 5.1.3.22). Catalysed by L-ribulose-5-phosphate 3-epimerase: EcE24377A_4079, ulaE (EcE24377A_4758).
Step 5: L-Ribulose 5-phosphate <=> D-Xylulose 5-phosphate (R05850, EC 5.1.3.4). Catalysed by L-ribulose-5-phosphate 4-epimerase: araD (EcE24377A_0063), sgbE (EcE24377A_4080), ulaF (EcE24377A_4759).

Pyrimidine degradation, uracil => beta-alanine, thymine => 3-aminoisobutanoate (module M00046, partly present)
Step 1: Uracil <=> 5,6-Dihydrouracil. 5,6-Dihydrouracil + NAD+ <=> Uracil + NADH + H+ (R00977, EC 1.3.1.1). Catalysed by dihydropyrimidine dehydrogenase (NAD+) subunit PreT: EcE24377A_2441; dihydropyrimidine dehydrogenase (NAD+) subunit PreA: EcE24377A_2442.
Step 2: 5,6-Dihydrouracil <=> 3-Ureidopropionate. 5,6-Dihydrouracil + H2O <=> 3-Ureidopropionate (R02269, EC 3.5.2.2). Catalysed by dihydropyrimidinase: hyuA (EcE24377A_3198).
Step 3: 3-Ureidopropionate <=> beta-Alanine. Reaction R00905. No gene is listed for this step.
Step 4: New starting compound: Thymine <=> (R)-5,6-Dihydrothymine. (R)-5,6-Dihydrothymine + NAD+ <=> Thymine + NADH + H+ (R11026, EC 1.3.1.1). Catalysed by dihydropyrimidine dehydrogenase (NAD+) subunit PreT: EcE24377A_2441; dihydropyrimidine dehydrogenase (NAD+) subunit PreA: EcE24377A_2442.
Step 5: (R)-5,6-Dihydrothymine <=> (R)-3-Ureidoisobutyrate. (R)-5,6-Dihydrothymine + H2O <=> (R)-3-Ureidoisobutyrate (R03055, EC 3.5.2.2). Catalysed by dihydropyrimidinase: hyuA.
Step 6: (R)-3-Ureidoisobutyrate <=> (R)-3-Amino-2-methylpropanoate. Reaction R04666. No gene is listed for this step.

C1-unit interconversion, prokaryotes (module M00140, partly present)
Step 1: Tetrahydrofolate <=> 5,10-Methylenetetrahydrofolate. 5,10-Methylenetetrahydrofolate + Glycine + H2O <=> Tetrahydrofolate + L-Serine (R00945, EC 2.1.2.1). Catalysed by glycine hydroxymethyltransferase: glyA (EcE24377A_2836).
Step 2: 5,10-Methylenetetrahydrofolate <=> 5,10-Methenyltetrahydrofolate. 5,10-Methylenetetrahydrofolate + NADP+ <=> 5,10-Methenyltetrahydrofolate + NADPH (R01220, EC 1.5.1.5). Catalysed by methylenetetrahydrofolate dehydrogenase (NADP+) / methenyltetrahydrofolate cyclohydrolase: folD (EcE24377A_0570).
Step 3: 5,10-Methenyltetrahydrofolate <=> 10-Formyltetrahydrofolate. 5,10-Methenyltetrahydrofolate + H2O <=> 10-Formyltetrahydrofolate + H+ (R01655, EC 3.5.4.9). Catalysed by methylenetetrahydrofolate dehydrogenase (NADP+) / methenyltetrahydrofolate cyclohydrolase: folD.
Step 4: 10-Formyltetrahydrofolate <=> Tetrahydrofolate. Reaction R00943. No gene is listed for this step.

Isoleucine biosynthesis, pyruvate => 2-oxobutanoate (module M00535, partly present)
Step 1: Pyruvate <=> (R)-2-Methylmalate. Reaction R07399. No gene is listed for this step.
Step 2: (R)-2-Methylmalate <=> 2-Methylmaleate. (R)-2-Methylmalate <=> 2-Methylmaleate + H2O (R03896, EC 4.2.1.35). Catalysed by 3-isopropylmalate/(R)-2-methylmalate dehydratase large subunit: leuC; 3-isopropylmalate/(R)-2-methylmalate dehydratase small subunit: leuD.
Step 3: 2-Methylmaleate <=> D-erythro-3-Methylmalate. 2-Methylmaleate + H2O <=> D-erythro-3-Methylmalate (R03898, EC 4.2.1.35). Catalysed by 3-isopropylmalate/(R)-2-methylmalate dehydratase large subunit: leuC; 3-isopropylmalate/(R)-2-methylmalate dehydratase small subunit: leuD.
Step 4: D-erythro-3-Methylmalate <=> 2-Oxobutanoate. 2-Oxobutanoate + CO2 + NADH + H+ <=> D-erythro-3-Methylmalate + NAD+ (R00994, EC 1.1.1.85). Catalysed by 3-isopropylmalate dehydrogenase: leuB.

Cysteine biosynthesis, methionine => cysteine (module M00609, partly present)
Step 1: L-Methionine <=> S-Adenosyl-L-methionine. Orthophosphate + Diphosphate + S-Adenosyl-L-methionine <=> ATP + L-Methionine + H2O (R00177, EC 2.5.1.6). Catalysed by S-adenosylmethionine synthetase: metK (EcE24377A_3284).
Step 2: S-Adenosyl-L-methionine <=> S-Adenosyl-L-homocysteine. Reaction R10404. No gene is listed for this step.
Step 3: S-Adenosyl-L-homocysteine <=> S-Ribosyl-L-homocysteine. S-Adenosyl-L-homocysteine + H2O <=> S-Ribosyl-L-homocysteine + Adenine (R00194, EC 3.2.2.9). Catalysed by adenosylhomocysteine nucleosidase: mtnN (EcE24377A_0164).
Step 4: S-Ribosyl-L-homocysteine <=> L-Homocysteine. S-Ribosyl-L-homocysteine <=> (S)-4,5-Dihydroxypentane-2,3-dione + L-Homocysteine (R01291, EC 4.4.1.21). Catalysed by S-ribosylhomocysteine lyase: luxS (EcE24377A_2970).
Step 5: L-Homocysteine <=> L-Cystathionine. Reaction R10305. No gene is listed for this step.
Step 6: L-Cystathionine <=> L-Cysteine. Reaction R01001. No gene is listed for this step.

GDP-DDmanHep biosynthesis, sedoheptulose-7P => GDP-DDmanHep (module M01028, partly present)
Step 1: Sedoheptulose 7-phosphate <=> D-glycero-alpha-D-manno-Heptose 7-phosphate (R09769, EC 5.3.1.28). Catalysed by D-sedoheptulose 7-phosphate isomerase: gmhA.
Step 2: D-glycero-alpha-D-manno-Heptose 7-phosphate <=> D-glycero-alpha-D-manno-Heptose 1,7-bisphosphate. Reaction R09770. No gene is listed for this step.
Step 3: D-glycero-alpha-D-manno-Heptose 1,7-bisphosphate <=> D-glycero-alpha-D-manno-Heptose 1-phosphate. D-glycero-alpha-D-manno-Heptose 1,7-bisphosphate + H2O <=> D-glycero-alpha-D-manno-Heptose 1-phosphate + Orthophosphate (R09771, EC 3.1.3.83). Catalysed by D-glycero-D-manno-heptose 1,7-bisphosphate phosphatase: EcE24377A_0207.
Step 4: D-glycero-alpha-D-manno-Heptose 1-phosphate <=> GDP-D-glycero-alpha-D-manno-heptose. Reaction R09772. No gene is listed for this step.

Further reactions
- 3-Hydroxypropionyl-CoA <=> Propenoyl-CoA. 3-Hydroxypropionyl-CoA <=> Propenoyl-CoA + H2O (R03045, EC 4.2.1.17). Catalysed by enoyl-CoA hydratase: EcE24377A_1578; 3-hydroxyacyl-CoA dehydrogenase / enoyl-CoA hydratase / 3-hydroxybutyryl-CoA epimerase: fadJ; 3-hydroxyacyl-CoA dehydrogenase / enoyl-CoA hydratase / 3-hydroxybutyryl-CoA epimerase / enoyl-CoA isomerase: fadB.
- Propenoyl-CoA <=> Propanoyl-CoA. Propanoyl-CoA + NADP+ <=> Propenoyl-CoA + NADPH + H+ (R00919, EC 1.3.1.-). Catalysed by acrylyl-CoA reductase (NADPH): EcE24377A_3737.
- (R)-Methylmalonyl-CoA <=> Succinyl-CoA (R00833, EC 5.4.99.2). Catalysed by methylmalonyl-CoA mutase: msm (EcE24377A_3244).
- 2-Hydroxymuconate <=> gamma-Oxalocrotonate (R03966, EC 5.3.2.6). Catalysed by 4-oxalocrotonate tautomerase: EcE24377A_1642.
- 2-Hydroxy-5-methyl-cis,cis-muconate <=> 2-Oxo-5-methyl-cis-muconate (R05389, EC 5.3.2.6). Catalysed by 4-oxalocrotonate tautomerase: EcE24377A_1642.
- Propanal <=> Propanoyl-CoA. Propanal + NAD+ + CoA <=> Propanoyl-CoA + NADH + H+ (R09097, EC 1.2.1.87). Catalysed by propionaldehyde dehydrogenase: pduP (EcE24377A_2292).
- 3-Oxo-OPC8-CoA <=> OPC6-CoA. OPC6-CoA + Acetyl-CoA <=> CoA + 3-Oxo-OPC8-CoA (R07891, EC 2.3.1.16). Catalysed by acetyl-CoA acyltransferase: fadI, fadA.
- 3-Oxo-OPC6-CoA <=> OPC4-CoA. OPC4-CoA + Acetyl-CoA <=> CoA + 3-Oxo-OPC6-CoA (R07895, EC 2.3.1.16). Catalysed by acetyl-CoA acyltransferase: fadI, fadA.
- 3-Oxo-OPC4-CoA <=> (+)-7-Isojasmonic acid CoA. (+)-7-Isojasmonic acid CoA + Acetyl-CoA <=> CoA + 3-Oxo-OPC4-CoA (R07899, EC 2.3.1.16). Catalysed by acetyl-CoA acyltransferase: fadI, fadA.
- 2-Oxoglutarate <=> L-Glutamate. L-Glutamate + NADP+ + H2O <=> 2-Oxoglutarate + Ammonia + NADPH + H+ (R00248, EC 1.4.1.13, 1.4.1.4). Catalysed by glutamate dehydrogenase (NADP+): gdhA (EcE24377A_1984); glutamate synthase (NADPH) large chain: gltB (EcE24377A_3700); glutamate synthase (NADPH) small chain: gltD (EcE24377A_3701).
- 5'-Methylthioadenosine <=> 5-Methylthio-D-ribose. 5'-Methylthioadenosine + H2O <=> Adenine + 5-Methylthio-D-ribose (R01401, EC 3.2.2.9). Catalysed by adenosylhomocysteine nucleosidase: mtnN.
- 5'-Methylthioadenosine <=> S-Methyl-5-thio-D-ribose 1-phosphate. 5'-Methylthioadenosine + Orthophosphate <=> Adenine + S-Methyl-5-thio-D-ribose 1-phosphate (R01402, EC 2.4.2.28). Catalysed by purine-nucleoside/S-methyl-5'-thioadenosine phosphorylase / adenosine deaminase: EcE24377A_2879.
- 4-Methylthio-2-oxobutanoic acid <=> L-Methionine. 4-Methylthio-2-oxobutanoic acid + L-Glutamate <=> L-Methionine + 2-Oxoglutarate (R07396, EC 2.6.1.57). Catalysed by aromatic-amino-acid transaminase: tyrB.
- trans-Anhydromevalonate 5-phosphate <=> Isopentenyl phosphate. trans-Anhydromevalonate 5-phosphate <=> Isopentenyl phosphate + CO2 (R12895, EC 4.1.1.126). Catalysed by flavin prenyltransferase: ubiX, kpdB.
- L-Lysine <=> D-Lysine (R00460, EC 5.1.1.10). Catalysed by amino-acid racemase: EcE24377A_3160.
- 2-Oxoadipate <=> (R)-2-Hydroxyglutarate. 2-Oxoadipate + Oxygen <=> (R)-2-Hydroxyglutarate + CO2 (R13011, EC 1.13.11.93). Catalysed by 2-oxoadipate dioxygenase/decarboxylase: EcE24377A_1602.
- (R)-2-Hydroxyglutarate <=> 2-Oxoglutarate (R13036, EC 1.1.-.-). Catalysed by (R)-2-hydroxyglutarate dehydrogenase: EcE24377A_1903.
- Hydroxypyruvate <=> D-Glycerate. D-Glycerate + NAD+ <=> Hydroxypyruvate + NADH + H+ (R01388, EC 1.1.1.81). Catalysed by glyoxylate/hydroxypyruvate/2-ketogluconate reductase: tkrA (EcE24377A_4049).
- D-Glycerate <=> 2-Phospho-D-glycerate. D-Glycerate + ATP <=> 2-Phospho-D-glycerate + ADP (R08572, EC 2.7.1.165). Catalysed by glycerate 2-kinase: EcE24377A_0551, garK (EcE24377A_3602).
- 2-Phosphoglycolate <=> Glycolate. 2-Phosphoglycolate + H2O <=> Glycolate + Orthophosphate (R01334, EC 3.1.3.18). Catalysed by phosphoglycolate phosphatase: gph (EcE24377A_3854).
- Glycolate + Oxygen <=> Glyoxylate + Hydrogen peroxide (R00475, EC 1.1.3.15). Catalysed by glycolate dehydrogenase FAD-linked subunit: glcD (EcE24377A_3439); glycolate dehydrogenase FAD-binding subunit: glcE (EcE24377A_3438); glycolate dehydrogenase iron-sulfur subunit: glcF (EcE24377A_3437).
- Hydroxypyruvate <=> D-Glycerate. D-Glycerate + NADP+ <=> Hydroxypyruvate + NADPH + H+ (R01392, EC 1.1.1.79, 1.1.1.81). Catalysed by glyoxylate/hydroxypyruvate/2-ketogluconate reductase: tkrA.
- Uridine <=> alpha-D-Ribose 1-phosphate. Uridine + Orthophosphate <=> Uracil + alpha-D-Ribose 1-phosphate (R01876, EC 2.4.2.2, 2.4.2.3). Catalysed by uridine phosphorylase: udp (EcE24377A_4352); purine/pyrimidine-nucleoside phosphorylase: EcE24377A_0418.
- D-Ribulose 1-phosphate <=> Glycerone phosphate. D-Ribulose 1-phosphate <=> Glycerone phosphate + Glycolaldehyde (R12696, EC 4.1.2.17). Catalysed by L-fuculose-phosphate aldolase: fucA (EcE24377A_3105).
- beta-D-Glucuronoside <=> D-Glucuronate. H2O + beta-D-Glucuronoside <=> D-Glucuronate + Alcohol (R01478, EC 3.2.1.31). Catalysed by beta-glucuronidase: uidA (EcE24377A_1825).
- Xylitol <=> D-Xylulose. Xylitol + NAD+ <=> D-Xylulose + NADH + H+ (R01896, EC 1.1.1.14). Catalysed by L-iditol 2-dehydrogenase: gutB (EcE24377A_1998).
- D-Xylulose <=> D-Xylulose 5-phosphate. ATP + D-Xylulose <=> ADP + D-Xylulose 5-phosphate (R01639, EC 2.7.1.17). Catalysed by xylulokinase: xylB (EcE24377A_4060).
- (GlcA)2 (GlcNAc)1 (S)1 <=> (GlcA)1 (GlcNAc)1 (S)1. G13040 + H2O <=> G09660 + D-Glucuronate (R07818, EC 3.2.1.31). Catalysed by beta-glucuronidase: uidA.
- Coproporphyrin III <=> Fe-coproporphyrin III. Fe-coproporphyrin III + 2 H+ <=> Coproporphyrin III + Fe2+ (R11329, EC 4.99.1.9). Catalysed by protoporphyrin/coproporphyrin ferrochelatase: hemH.
- L-Leucine <=> 4-Methyl-2-oxopentanoate. L-Leucine + 2-Oxoglutarate <=> 4-Methyl-2-oxopentanoate + L-Glutamate (R01090, EC 2.6.1.42). Catalysed by branched-chain amino acid aminotransferase: ilvE.
- Oxaloacetate <=> L-Aspartate. L-Aspartate + 2-Oxoglutarate <=> Oxaloacetate + L-Glutamate (R00355, EC 2.6.1.1). Catalysed by aspartate aminotransferase: aspC.
- Pyruvate <=> L-Alanine. L-Alanine + 2-Oxoglutarate <=> Pyruvate + L-Glutamate (R00258, EC 2.6.1.2). Catalysed by alanine-synthesizing transaminase: EcE24377A_2583.
- N-Acetyl-L-citrulline <=> L-Citrulline. N-Acetyl-L-citrulline + H2O <=> Acetate + L-Citrulline (R09107, EC 3.5.1.16). Catalysed by acetylornithine deacetylase: argE.
- Anthraniloyl-CoA <=> 2-Methylquinolin-4-ol. Anthraniloyl-CoA + 2 Malonyl-CoA <=> 2-Methylquinolin-4-ol + 3 CO2 + 3 CoA (R12049, EC 2.3.1.-). Catalysed by acyl carrier protein: acpP (EcE24377A_1215), EcE24377A_3444.
- Indoleglycerol phosphate <=> Indole. Indoleglycerol phosphate <=> Indole + D-Glyceraldehyde 3-phosphate (R02340, EC 4.2.1.20). Catalysed by tryptophan synthase alpha chain: trpA; tryptophan synthase beta chain: trpB.
- Acetate <=> Acetyl-CoA. ATP + Acetate + CoA <=> AMP + Diphosphate + Acetyl-CoA (R00235, EC 6.2.1.1). Catalysed by acetyl-CoA synthetase: acsA (EcE24377A_4625).
- CO2 <=> Formate. CO2 + Hydrogen <=> Formate (R12754, EC 1.17.98.5). Catalysed by formate dehydrogenase (hydrogenase) / hydrogen-dependent carbon dioxide reductase: fdhF (EcE24377A_4635).
- 5,10-Methylenetetrahydrofolate <=> 5-Methyltetrahydrofolate. 5-Methyltetrahydrofolate + NAD+ <=> 5,10-Methylenetetrahydrofolate + NADH + H+ (R07168, EC 1.5.1.54). Catalysed by methylenetetrahydrofolate reductase (NADH): metF (EcE24377A_4481).
- Thiamin monophosphate <=> Thiamine. Thiamin monophosphate + H2O <=> Thiamine + Orthophosphate (R02135, EC 3.1.3.1, 3.1.3.100). Catalysed by alkaline phosphatase: phoA; ribosome biogenesis GTPase / thiamine phosphate phosphatase: rsgA (EcE24377A_4718).
- 5-Hydroxyisourate <=> 5-Hydroxy-2-oxo-4-ureido-2,5-dihydro-1H-imidazole-5-carboxylate. 5-Hydroxyisourate + H2O <=> 5-Hydroxy-2-oxo-4-ureido-2,5-dihydro-1H-imidazole-5-carboxylate (R06601, EC 3.5.2.17). Catalysed by 5-hydroxyisourate hydrolase: EcE24377A_2201.
- (S)-Allantoin <=> Allantoate. (S)-Allantoin + H2O <=> Allantoate (R02425, EC 3.5.2.5). Catalysed by allantoinase: allB (EcE24377A_0548).
- L-Threonine <=> 2-Oxobutanoate. L-Threonine <=> 2-Oxobutanoate + Ammonia (R00996, EC 4.3.1.19). Catalysed by threonine dehydratase: tdcB (EcE24377A_3591), ilvA (EcE24377A_4284).
- 7,8-Dihydroneopterin 3'-triphosphate <=> 6-Pyruvoyltetrahydropterin. 7,8-Dihydroneopterin 3'-triphosphate <=> 6-Pyruvoyltetrahydropterin + Triphosphate (R04286, EC 4.2.3.12). Catalysed by 6-pyruvoyltetrahydropterin/6-carboxytetrahydropterin synthase: queD.
- N-Acetyl-D-mannosamine <=> N-Acetyl-D-mannosamine 6-phosphate. ATP + N-Acetyl-D-mannosamine <=> ADP + N-Acetyl-D-mannosamine 6-phosphate (R02705, EC 2.7.1.60). Catalysed by N-acylmannosamine kinase: EcE24377A_3704.
- Ammonia <=> L-Glutamine. ATP + L-Glutamate + Ammonia <=> ADP + Orthophosphate + L-Glutamine (R00253, EC 6.3.1.2). Catalysed by glutamine synthetase: glnA (EcE24377A_4392).
- (2R)-3-Sulfolactate <=> 3-Sulfopyruvate. (2R)-3-Sulfolactate + NAD+ <=> 3-Sulfopyruvate + NADH + H+ (R07136, EC 1.1.1.37). Catalysed by malate dehydrogenase: mdh.
- 4-Maleylacetoacetate <=> 4-Fumarylacetoacetate (R03181, EC 5.2.1.2). Catalysed by maleylacetoacetate isomerase: maiA (EcE24377A_2431).
- O-Phospho-L-homoserine <=> L-Threonine. O-Phospho-L-homoserine + H2O <=> L-Threonine + Orthophosphate (R01466, EC 4.2.3.1). Catalysed by threonine synthase: thrC (EcE24377A_0003).
- Palmitoyl-CoA <=> 3-Dehydrosphinganine. Palmitoyl-CoA + L-Serine <=> 3-Dehydrosphinganine + CoA + CO2 (R01281, EC 2.3.1.50). Catalysed by serine palmitoyltransferase: EcE24377A_3445.
- Reduced FMN <=> FMN. Reduced FMN + NAD+ <=> FMN + NADH + H+ (R05705, EC 1.5.1.41). Catalysed by NAD(P)H-flavin reductase: fre (EcE24377A_4363).
- Acetoacetate <=> (R)-3-Hydroxybutanoate. (R)-3-Hydroxybutanoate + NAD+ <=> Acetoacetate + NADH + H+ (R01361, EC 1.1.1.30). Catalysed by 3-hydroxybutyrate dehydrogenase: bdhA (EcE24377A_1665).
- 1-Dephospho-KDO2-lipid A <=> 1-PEtN-KDO2-lipid A. Phosphatidylethanolamine + 1-Dephospho-KDO2-lipid A <=> Diacylglycerol + 1-PEtN-KDO2-lipid A (R12202, EC 2.7.8.43). Catalysed by lipid A ethanolaminephosphotransferase: EcE24377A_4668.
- L-Serine <=> Pyruvate. L-Serine <=> Pyruvate + Ammonia (R00220, EC 4.3.1.17, 4.3.1.19). Catalysed by L-serine dehydratase: sdaA (EcE24377A_2042), sdaB (EcE24377A_3102), tdcG (EcE24377A_3586); threonine dehydratase: tdcB, ilvA.
- 8-Amino-7-(carboxyamino)nonanoate <=> Dethiobiotin. 8-Amino-7-(carboxyamino)nonanoate + ATP <=> Dethiobiotin + ADP + Orthophosphate (R12934, EC 6.3.3.3). Catalysed by dethiobiotin synthetase: bioD, EcE24377A_1799.
- Decaprenol phosphate + UDP-N-acetyl-D-glucosamine <=> GlcNAc-pyrophosphoryldecaprenol. UDP-N-acetyl-D-glucosamine + Decaprenol phosphate <=> UMP + GlcNAc-pyrophosphoryldecaprenol (R12075, EC 2.7.8.35). Catalysed by UDP-GlcNAc:undecaprenyl-phosphate/decaprenyl-phosphate GlcNAc-1-phosphate transferase: wecA (EcE24377A_4295).
- S-Adenosyl-L-methionine <=> S-Adenosyl-L-homocysteine. S-Adenosyl-L-methionine + DNA cytosine <=> S-Adenosyl-L-homocysteine + 5-Methylcytosine in DNA (R04858, EC 2.1.1.37). Catalysed by DNA (cytosine-5)-methyltransferase 1: dcm (EcE24377A_2193).
- 1D-myo-Inositol 3-phosphate <=> myo-Inositol. 1D-myo-Inositol 3-phosphate + H2O <=> myo-Inositol + Orthophosphate (R01187, EC 3.1.3.25). Catalysed by myo-inositol-1(or 4)-monophosphatase: suhB (EcE24377A_2818).
- 6-Phospho-D-gluconate <=> 2-Dehydro-3-deoxy-6-phospho-D-gluconate. 6-Phospho-D-gluconate <=> 2-Dehydro-3-deoxy-6-phospho-D-gluconate + H2O (R02036, EC 4.2.1.12). Catalysed by phosphogluconate dehydratase: edd (EcE24377A_2081).
- (S)-Malate <=> Pyruvate + CO2. (S)-Malate + NADP+ <=> Pyruvate + CO2 + NADPH + H+ (R00216, EC 1.1.1.40). Catalysed by malate dehydrogenase (oxaloacetate-decarboxylating)(NADP+): maeB (EcE24377A_2741).
- sn-Glycerol 3-phosphate <=> 1-Acyl-sn-glycerol 3-phosphate. sn-Glycerol 3-phosphate + Acyl-CoA <=> 1-Acyl-sn-glycerol 3-phosphate + CoA (R00851, EC 2.3.1.15). Catalysed by glycerol-3-phosphate O-acyltransferase: plsB (EcE24377A_4594).
- 1-Acyl-sn-glycerol 3-phosphate <=> Phosphatidate. Phosphatidate + CoA <=> 1-Acyl-sn-glycerol 3-phosphate + Acyl-CoA (R02241, EC 2.3.1.51). Catalysed by 1-acyl-sn-glycerol-3-phosphate acyltransferase: plsC (EcE24377A_3486).
- (S)-1-Pyrroline-5-carboxylate <=> L-Proline. L-Proline + NAD+ <=> (S)-1-Pyrroline-5-carboxylate + NADH + H+ (R01248, EC 1.5.1.2). Catalysed by pyrroline-5-carboxylate reductase: proC.
- 1,6-Anhydro-N-acetyl-beta-muramate <=> N-Acetylmuramic acid 6-phosphate. ATP + 1,6-Anhydro-N-acetyl-beta-muramate + H2O <=> ADP + N-Acetylmuramic acid 6-phosphate (R12755, EC 2.7.1.170). Catalysed by anhydro-N-acetylmuramic acid kinase: EcE24377A_1850.
- Prephenate <=> L-Arogenate. Oxaloacetate + L-Arogenate <=> L-Aspartate + Prephenate (R01731, EC 2.6.1.57). Catalysed by aromatic-amino-acid transaminase: tyrB.
- alpha-D-Glucose 6-phosphate <=> D-Glucose 1-phosphate. D-Glucose 1-phosphate <=> alpha-D-Glucose 6-phosphate (R00959, EC 5.4.2.2). Catalysed by phosphoglucomutase: pgm.
- Pectin <=> Pectate. Pectin + n H2O <=> n Methanol + Pectate (R02362, EC 3.1.1.11). Catalysed by pectinesterase: EcE24377A_0799.
- L-Ornithine <=> D-Ornithine (R00672, EC 5.1.1.10). Catalysed by amino-acid racemase: EcE24377A_3160.
- L-Arogenate <=> L-Phenylalanine. L-Arogenate <=> L-Phenylalanine + H2O + CO2 (R00691, EC 4.2.1.51). Catalysed by chorismate mutase / prephenate dehydratase: pheA.
- N-Acetyl-D-glucosamine <=> N-Acetyl-D-glucosamine 6-phosphate. ATP + N-Acetyl-D-glucosamine <=> ADP + N-Acetyl-D-glucosamine 6-phosphate (R01201, EC 2.7.1.59). Catalysed by N-acetylglucosamine kinase: nagK (EcE24377A_1241).
- L-Ornithine <=> Putrescine. L-Ornithine <=> Putrescine + CO2 (R00670, EC 4.1.1.17). Catalysed by ornithine decarboxylase: speF (EcE24377A_0718), speC (EcE24377A_3311).
- Hexadecanoic acid <=> Palmitoyl-CoA. ATP + Hexadecanoic acid + CoA <=> AMP + Palmitoyl-CoA + Diphosphate (R01280, EC 6.2.1.3). Catalysed by long-chain-fatty-acid---CoA ligase: fadD (EcE24377A_2031).
